Biotin metabolism in Megasphaera elsdenii DSM 20460
Subsystem of Path2Models BMID000000140722, a genome-scale metabolic model of Megasphaera elsdenii DSM 20460. It holds 11 reactions and 8 genes.
The model assigns no subsystems; reactions are grouped by the KEGG pathway of their KEGG reaction, so a group may be only a fragment of its pathway. Arrows are two-way because the pipeline did not curate directions.

1. Biotinyl-5'-AMP:apo-[carboxylase] ligase (AMP-forming) (MNXR48741_i), EC 6.3.4.10, 6.3.4.11, 6.3.4.15, 6.3.4.9
   H(+) + AMP + Holo-[carboxylase] ⇌ biotinyl-5'-AMP + Apo-[carboxylase]  (intracellular)
   Genes: MELS_0137
   KEGG R05145

2. biotin:CoA ligase (AMP-forming) (MNXR934_i), EC 6.2.1.11, 6.3.4.10, 6.3.4.11, 6.3.4.15, 6.3.4.9
   H(+) + ATP + biotin ⇌ diphosphate(3-) + biotinyl-5'-AMP  (intracellular)
   Genes: MELS_0137
   KEGG R01074

3. dethiobiotin:sulfur sulfurtransferase (MNXR59220_i), EC 2.8.1.6
   2 H(+) + dethiobiotin(1-) + 2 S-adenosyl-L-methionine + 2 e(-) + a sulfur acceptor ⇌ biotin + 2 5'-deoxyadenosine + 2 L-methionine zwitterion  (intracellular)
   Genes: MELS_0220 or MELS_1893
   KEGG R01078

4. 7,8-Diaminononanoate:carbon-dioxide cyclo-ligase (MNXR1455_i), EC 6.3.3.3
   3 H(+) + dethiobiotin(1-) + ADP + phosphate ⇌ 7,8-diaminononanoate cation + CO(2) + ATP  (intracellular)
   Genes: MELS_0584
   KEGG R03182

5. glutaryl-[acp]-methyl-ester:malonyl-[acyl-carrier protein] C-acyltransferase (decarboxylating) (MNXR61371_i), EC 2.3.1.179, 2.3.1.41
   CO(2) + holo-[acyl-carrier protein] + 3-Ketopimeloyl-[acp] methyl ester ⇌ carboxyacetyl-[acyl-carrier protein] + Glutaryl-[acp] methyl ester  (intracellular)
   Genes: MELS_0067
   KEGG R10119

6. malonyl-[acyl-carrier protein]-methyl-ester:malonyl-[acyl-carrier protein] C-acyltransferase (MNXR61367_i), EC 2.3.1.179, 2.3.1.41
   CO(2) + holo-[acyl-carrier protein] + 3-Ketoglutaryl-[acp] methyl ester ⇌ carboxyacetyl-[acyl-carrier protein] + Malonyl-[acp] methyl ester  (intracellular)
   Genes: MELS_0067
   KEGG R10115

7. S-Adenosyl-L-methionine:8-amino-7-oxononanoate aminotransferase (MNXR700_i), EC 2.6.1.62
   8-amino-7-oxononanoic acid zwitterion + S-adenosyl-L-methionine ⇌ 7,8-diaminononanoate cation + S-adenosyl-4-methylthio-2-oxobutanoate  (intracellular)
   Genes: MELS_0583
   KEGG R03231

8. 3-hydroxyglutaryl-[acp]-methyl-ester:NADP+ oxidoreductase (MNXR61368_i), EC 1.1.1.100
   H(+) + NADPH + 3-Ketoglutaryl-[acp] methyl ester ⇌ NADP(+) + 3-Hydroxyglutaryl-[acp] methyl ester  (intracellular)
   Genes: MELS_0070
   KEGG R10116

9. 3-hydroxyglutaryl-[acp]-methyl-ester hydro-lyase (MNXR61369_i), EC 4.2.1.59
   H2O + Enoylglutaryl-[acp] methyl ester ⇌ 3-Hydroxyglutaryl-[acp] methyl ester  (intracellular)
   Genes: MELS_0094
   KEGG R10117

10. 3-hydroxypimeloyl-[acp]-methyl-ester:NADP+ oxidoreductase (MNXR61372_i), EC 1.1.1.100
   H(+) + NADPH + 3-Ketopimeloyl-[acp] methyl ester ⇌ NADP(+) + 3-Hydroxypimeloyl-[acp] methyl ester  (intracellular)
   Genes: MELS_0070
   KEGG R10120

11. 3-hydroxypimeloyl-[acp]-methyl-ester hydro-lyase (MNXR61373_i), EC 4.2.1.59
   H2O + Enoylpimeloyl-[acp] methyl ester ⇌ 3-Hydroxypimeloyl-[acp] methyl ester  (intracellular)
   Genes: MELS_0094
   KEGG R10121

Genes: MELS_0137, MELS_0220, MELS_1893, MELS_0584, MELS_0583, MELS_0070, MELS_0094, MELS_0067